One subsystem of The Consensus Genome-Scale Metabolic Model of Yeast (hongzhonglu/digital_cell_course), a genome-scale metabolic model of Saccharomyces cerevisiae S288C: 44 reactions and 3 genes.

1. acetyl-CoA C-acetyltransferase, EC 2.3.1.9
   2 acetyl-CoA <-> acetoacetyl-CoA + CoA  (cytoplasm)
   Genes: ERG10

2. acetyl-CoA C-acetyltransferase, EC 2.3.1.9
   2 acetyl-CoA <-> acetoacetyl-CoA + CoA  (mitochondrion)
   Genes: ERG10

3. 2-enoyl-CoA hydratase (3-hydroxyhexadecanoyl-CoA), EC 1.1.1.n12, 4.2.1.119
   H2O + hexadec-2-enoyl-CoA -> (S)-3-hydroxypalmitoyl-CoA  (peroxisome)
   Genes: FOX2
   Evidence: PMID 12697341

4. 3-hydroxyacyl-CoA dehydrogenase (3-oxohexadecanoyl-CoA), EC 1.1.1.n12, 4.2.1.119
   (S)-3-hydroxypalmitoyl-CoA + NAD -> 3-oxopalmitoyl-CoA + H+ + NADH  (peroxisome)
   Genes: FOX2
   Evidence: PMID 12697341

5. 2-enoyl-CoA hydratase (3-hydroxyoctadecanoyl-CoA), EC 1.1.1.n12, 4.2.1.119
   H2O + trans-octadec-2-enoyl-CoA -> 3-hydroxyoctadecanoyl-CoA  (peroxisome)
   Genes: FOX2
   Evidence: PMID 12697341

6. 3-hydroxyacyl-CoA dehydrogenase (3-oxooctadecanoyl-CoA), EC 1.1.1.n12, 4.2.1.119
   3-hydroxyoctadecanoyl-CoA + NAD -> 3-oxooctadecanoyl-CoA + H+ + NADH  (peroxisome)
   Genes: FOX2
   Evidence: PMID 12697341

7. 2-enoyl-CoA hydratase (3-hydroxyhexacosanoyl-CoA), EC 1.1.1.n12, 4.2.1.119
   H2O + trans-hexacos-2-enoyl-CoA -> (S)-3-hydroxyhexacosanoyl-CoA  (peroxisome)
   Genes: FOX2
   Evidence: PMID 12697341

8. 3-hydroxyacyl-CoA dehydrogenase (3-oxohexacosanoyl-CoA), EC 1.1.1.n12, 4.2.1.119
   (S)-3-hydroxyhexacosanoyl-CoA + NAD -> 3-oxohexacosanoyl-CoA + H+ + NADH  (peroxisome)
   Genes: FOX2
   Evidence: PMID 12697341

9. 2-enoyl-CoA hydratase (3-hydroxybutanoyl-CoA), EC 1.1.1.n12, 4.2.1.119
   H2O + but-2-enoyl-CoA -> 4 H+ + (R)-3-hydroxybutanoyl-CoA  (peroxisome)
   Genes: FOX2
   Evidence: PMID 12697341
   Note: model.S(608,948) curated (PR #222)

10. 3-hydroxyacyl-CoA dehydrogenase (3-oxobutanoyl-CoA), EC 1.1.1.n12, 4.2.1.119
   NAD + (R)-3-hydroxybutanoyl-CoA -> H+ + NADH + acetoacetyl-CoA  (peroxisome)
   Genes: FOX2
   Evidence: PMID 12697341

11. 2-enoyl-CoA hydratase (3-hydroxyhexanoyl-CoA), EC 1.1.1.n12, 4.2.1.119
   H2O + trans-hex-2-enoyl-CoA -> (R)-3-hydroxyhexanoyl-CoA  (peroxisome)
   Genes: FOX2
   Evidence: PMID 12697341

12. 3-hydroxyacyl-CoA dehydrogenase (3-oxohexanoyl-CoA), EC 1.1.1.n12, 4.2.1.119
   NAD + (R)-3-hydroxyhexanoyl-CoA -> H+ + NADH + 3-oxohexanoyl-CoA  (peroxisome)
   Genes: FOX2
   Evidence: PMID 12697341

13. 2-enoyl-CoA hydratase (3-hydroxyoctanoyl-CoA), EC 1.1.1.n12, 4.2.1.119
   4 H+ + H2O + trans-oct-2-enoyl-CoA -> (R)-3-hydroxyoctanoyl-CoA  (peroxisome)
   Genes: FOX2
   Evidence: PMID 12697341
   Note: MetaNetX ID curated (PR #220) | model.S(608,950) curated (PR #222)

14. 3-hydroxyacyl-CoA dehydrogenase (3-oxooctanoyl-CoA), EC 1.1.1.n12, 4.2.1.119
   NAD + (R)-3-hydroxyoctanoyl-CoA -> H+ + NADH + 3-oxooctanoyl-CoA  (peroxisome)
   Genes: FOX2
   Evidence: PMID 12697341

15. 2-enoyl-CoA hydratase (3-hydroxyicosanoyl-CoA), EC 1.1.1.n12, 4.2.1.119
   H2O + trans-icos-2-enoyl-CoA -> (R)-3-hydroxyicosanoyl-CoA  (peroxisome)
   Genes: FOX2
   Evidence: PMID 12697341

16. 3-hydroxyacyl-CoA dehydrogenase (3-oxoicosanoyl-CoA), EC 1.1.1.n12, 4.2.1.119
   NAD + (R)-3-hydroxyicosanoyl-CoA -> H+ + NADH + 3-oxoicosanoyl-CoA  (peroxisome)
   Genes: FOX2
   Evidence: PMID 12697341

17. 2-enoyl-CoA hydratase (3-hydroxydocosanoyl-CoA), EC 1.1.1.n12, 4.2.1.119
   H2O + trans-docos-2-enoyl-CoA -> (R)-3-hydroxydocosanoyl-CoA  (peroxisome)
   Genes: FOX2
   Evidence: PMID 12697341

18. 3-hydroxyacyl-CoA dehydrogenase (3-oxodocosanoyl-CoA), EC 1.1.1.n12, 4.2.1.119
   NAD + (R)-3-hydroxydocosanoyl-CoA -> H+ + NADH + 3-oxodocosanoyl-CoA  (peroxisome)
   Genes: FOX2
   Evidence: PMID 12697341

19. 2-enoyl-CoA hydratase (3-hydroxytetracosanoyl-CoA), EC 1.1.1.n12, 4.2.1.119
   H2O + trans-tetracos-2-enoyl-CoA -> (R)-3-hydroxytetracosanoyl-CoA  (peroxisome)
   Genes: FOX2
   Evidence: PMID 12697341
   Note: MetaNetX ID curated (PR #220)

20. 3-hydroxyacyl-CoA dehydrogenase (3-oxotetracosanoyl-CoA), EC 1.1.1.n12, 4.2.1.119
   NAD + (R)-3-hydroxytetracosanoyl-CoA -> H+ + NADH + 3-oxotetracosanoyl-CoA  (peroxisome)
   Genes: FOX2
   Evidence: PMID 12697341

21. 2-enoyl-CoA hydratase (3-hydroxy-cis-hexadec-9-enoyl-CoA), EC 1.1.1.n12, 4.2.1.119
   H2O + trans-2,cis-9-hexadecadienoyl-CoA -> (R)-3-hydroxy-cis-hexadec-9-enoyl-CoA  (peroxisome)
   Genes: FOX2
   Evidence: PMID 12697341

22. 3-hydroxyacyl-CoA dehydrogenase (3-oxo-cis-hexadec-9-enoyl-CoA), EC 1.1.1.n12, 4.2.1.119
   NAD + (R)-3-hydroxy-cis-hexadec-9-enoyl-CoA -> H+ + NADH + 3-oxo-cis-hexadec-9-enoyl-CoA  (peroxisome)
   Genes: FOX2
   Evidence: PMID 12697341

23. 2-enoyl-CoA hydratase (3-hydroxy-cis-tetradec-7-enoyl-CoA), EC 1.1.1.n12, 4.2.1.119
   H2O + trans-2,cis-7-tetradecadienoyl-CoA -> (R)-3-hydroxy-cis-tetradec-7-enoyl-CoA  (peroxisome)
   Genes: FOX2
   Evidence: PMID 12697341

24. 3-hydroxyacyl-CoA dehydrogenase (3-oxo-cis-tetradec-7-enoyl-CoA), EC 1.1.1.n12, 4.2.1.119
   NAD + (R)-3-hydroxy-cis-tetradec-7-enoyl-CoA -> H+ + NADH + 3-oxo-cis-tetradec-7-enoyl-CoA  (peroxisome)
   Genes: FOX2
   Evidence: PMID 12697341

25. 2-enoyl-CoA hydratase (3-hydroxy-cis-dodec-5-enoyl-CoA), EC 1.1.1.n12, 4.2.1.119
   H2O + trans-2,cis-5-dodecadienoyl-CoA -> (R)-3-hydroxy-cis-dodec-5-enoyl-CoA  (peroxisome)
   Genes: FOX2
   Evidence: PMID 12697341

26. 3-hydroxyacyl-CoA dehydrogenase (3-oxo-cis-dodec-5-enoyl-CoA), EC 1.1.1.n12, 4.2.1.119
   NAD + (R)-3-hydroxy-cis-dodec-5-enoyl-CoA -> H+ + NADH + 3-oxo-cis-dodec-5-enoyl-CoA  (peroxisome)
   Genes: FOX2
   Evidence: PMID 12697341

27. 2-enoyl-CoA hydratase (3-hydroxy-cis-octadec-9-enoyl-CoA), EC 1.1.1.n12, 4.2.1.119
   4 H+ + H2O + trans-2,cis-9-octadecadienoyl-CoA -> (R)-3-hydroxy-cis-octadec-9-enoyl-CoA  (peroxisome)
   Genes: FOX2
   Evidence: PMID 12697341
   Note: model.S(608,957) curated (PR #222)

28. 3-hydroxyacyl-CoA dehydrogenase (3-oxo-cis-octadec-9-enoyl-CoA), EC 1.1.1.n12, 4.2.1.119
   NAD + (R)-3-hydroxy-cis-octadec-9-enoyl-CoA -> H+ + NADH + 3-oxo-cis-octadec-9-enoyl-CoA  (peroxisome)
   Genes: FOX2
   Evidence: PMID 12697341

29. 2-enoyl-CoA hydratase (3-hydroxy-cis-hexadec-7-enoyl-CoA), EC 1.1.1.n12, 4.2.1.119
   H2O + trans-2,cis-7-hexadecadienoyl-CoA -> (R)-3-hydroxy-cis-hexadec-7-enoyl-CoA  (peroxisome)
   Genes: FOX2
   Evidence: PMID 12697341

30. 3-hydroxyacyl-CoA dehydrogenase (3-oxo-cis-hexadec-7-enoyl-CoA), EC 1.1.1.n12, 4.2.1.119
   NAD + (R)-3-hydroxy-cis-hexadec-7-enoyl-CoA -> H+ + NADH + 3-oxo-cis-hexadec-7-enoyl-CoA  (peroxisome)
   Genes: FOX2
   Evidence: PMID 12697341

31. 2-enoyl-CoA hydratase (3-hydroxy-cis-tetradec-5-enoyl-CoA), EC 1.1.1.n12, 4.2.1.119
   H2O + trans-2,cis-5-tetradecadienoyl-CoA -> (R)-3-hydroxy-cis-tetradec-5-enoyl-CoA  (peroxisome)
   Genes: FOX2
   Evidence: PMID 12697341

32. 3-hydroxyacyl-CoA dehydrogenase (3-oxo-cis-tetradec-5-enoyl-CoA), EC 1.1.1.n12, 4.2.1.119
   NAD + (R)-3-hydroxy-cis-tetradec-5-enoyl-CoA -> H+ + NADH + 3-oxo-cis-tetradec-5-enoyl-CoA  (peroxisome)
   Genes: FOX2
   Evidence: PMID 12697341

33. delta3,delta2-enoyl-CoA isomerase (cis-dec-3-enoyl-CoA), EC 5.3.3.8
   cis-dec-3-enoyl-CoA -> 4 H+ + trans-dec-2-enoyl-CoA  (peroxisome)
   Genes: ECI1
   Evidence: PMID 12697341
   Note: model.S(608,989) curated (PR #222)

34. 2-enoyl-CoA hydratase (3-hydroxydecanoyl-CoA), EC 1.1.1.n12, 4.2.1.119
   H2O + trans-dec-2-enoyl-CoA -> (R)-3-hydroxydecanoyl-CoA  (peroxisome)
   Genes: FOX2
   Evidence: PMID 12697341

35. 3-hydroxyacyl-CoA dehydrogenase (3-oxodecanoyl-CoA), EC 1.1.1.n12, 4.2.1.119
   (R)-3-hydroxydecanoyl-CoA + NAD -> 3-oxodecanoyl-CoA + H+ + NADH  (peroxisome)
   Genes: FOX2
   Evidence: PMID 12697341

36. delta3,delta2-enoyl-CoA isomerase (trans-2,cis-5-dodecadienoyl-CoA), EC 5.3.3.8
   trans-2,cis-5-dodecadienoyl-CoA -> trans-3,cis-5-dodecadienoyl-CoA  (peroxisome)
   Genes: ECI1
   Evidence: PMID 12697341

37. delta3,delta2-enoyl-CoA isomerase (trans-dodec-3-enoyl-CoA), EC 5.3.3.8
   trans-dodec-3-enoyl-CoA -> 4 H+ + trans-dodec-2-enoyl-CoA  (peroxisome)
   Genes: ECI1
   Evidence: PMID 12697341
   Note: model.S(608,991) curated (PR #222)

38. 2-enoyl-CoA hydratase (3-hydroxydodecanoyl-CoA), EC 1.1.1.n12, 4.2.1.119
   H2O + trans-dodec-2-enoyl-CoA -> (R)-3-hydroxylauroyl-CoA  (peroxisome)
   Genes: FOX2
   Evidence: PMID 12697341

39. 3-hydroxyacyl-CoA dehydrogenase (3-oxododecanoyl-CoA), EC 1.1.1.n12, 4.2.1.119
   (R)-3-hydroxylauroyl-CoA + NAD -> 3-oxolauroyl-CoA + H+ + NADH  (peroxisome)
   Genes: FOX2
   Evidence: PMID 12697341

40. delta3,delta2-enoyl-CoA isomerase (cis-dodec-3-enoyl-CoA), EC 5.3.3.8
   cis-dodec-3-enoyl-CoA -> 4 H+ + trans-dodec-2-enoyl-CoA  (peroxisome)
   Genes: ECI1
   Evidence: PMID 12697341
   Note: model.S(608,992) curated (PR #222)

41. delta3,delta2-enoyl-CoA isomerase (trans-2,cis-5-tetradecadienoyl-CoA), EC 5.3.3.8
   trans-2,cis-5-tetradecadienoyl-CoA -> trans-3,cis-5-tetradecadienoyl-CoA  (peroxisome)
   Genes: ECI1
   Evidence: PMID 12697341

42. delta3,delta2-enoyl-CoA isomerase (trans-tetradec-3-enoyl-CoA), EC 5.3.3.8
   trans-tetradec-3-enoyl-CoA -> 4 H+ + trans-tetradec-2-enoyl-CoA  (peroxisome)
   Genes: ECI1
   Evidence: PMID 12697341
   Note: model.S(608,994) curated (PR #222)

43. 2-enoyl-CoA hydratase (3-hydroxytetradecanoyl-CoA), EC 1.1.1.n12, 4.2.1.119
   H2O + trans-tetradec-2-enoyl-CoA -> (S)-3-hydroxytetradecanoyl-CoA  (peroxisome)
   Genes: FOX2
   Evidence: PMID 12697341

44. 3-hydroxyacyl-CoA dehydrogenase (3-oxotetradecanoyl-CoA), EC 1.1.1.n12, 4.2.1.119
   (S)-3-hydroxytetradecanoyl-CoA + NAD -> 3-oxotetradecanoyl-CoA + H+ + NADH  (peroxisome)
   Genes: FOX2

Subsystem: Fatty acid degradation